A KEGG organism pathway
Organism: Leptospira borgpetersenii JB197 (Prokaryotes > Bacteria > Spirochaetota > Leptospira)
Projected from a reference pathway through KEGG orthologs, so not all of it need apply to this organism.

## Interactions and regulation (reference wiring, genes placed by orthology)
- Key: -> activation, -| inhibition, => induced expression, =| repressed expression, --- binding, -+- dissociation, ..> indirect effect, -/- lost interaction, ... state change.
- LBJ_1384 [iscS] -> sseA

## Genes
- LBJ_1384: Cysteine sulfinate desulfinase or Cysteine desulfhydrase [K04487; EC 2.8.1.7]
- sseA (LBJ_2050): Thiosulfate sulfurtransferase [K01011; EC 2.8.1.1, 2.8.1.2]
- trmU (LBJ_0986): tRNA (5-methylaminomethyl-2-thiouridylate)-methyltransferase [K00566; EC 2.8.1.13]

The pathway described above: Sulfur relay system - Leptospira borgpetersenii JB197
KEGG pathway lbj04122
Class: Genetic Information Processing > Folding, sorting and degradation
